One subsystem of Path2Models BMID000000142471, a genome-scale metabolic model of Methanoregula formicica (strain DSM 22288 / NBRC 105244 / SMSP): 26 reactions and 21 genes.
The model assigns no subsystems; reactions are grouped by the KEGG pathway of their KEGG reaction, so a group may be only a fragment of its pathway. Arrows are two-way because the pipeline did not curate directions.

1. L-serine hydro-lyase [adding 1-C-(indol-3-yl)glycerol 3-phosphate; L-tryptophan and glyceraldehyde-3-phosphate-forming], EC 4.2.1.20
   H2O + D-glyceraldehyde 3-phosphate + L-tryptophan zwitterion ⇌ L-serine + (1S,2R)-1-C-(indol-3-yl)glycerol 3-phosphate(2-)  (intracellular)
   Genes: METFOR_RS00450 [Metfor_0089] or trpB [Metfor_2891] or trpA [Metfor_2892]
   KEGG R02722

2. (1S,2R)-1-C-(indol-3-yl)glycerol 3-phosphate D-glyceraldehyde-3-phosphate-lyase, EC 4.1.2.8, 4.2.1.20
   indole + D-glyceraldehyde 3-phosphate ⇌ (1S,2R)-1-C-(indol-3-yl)glycerol 3-phosphate(2-)  (intracellular)
   Genes: trpA [Metfor_2892]
   KEGG R02340

3. 1-(2-Carboxyphenylamino)-1-deoxy-D-ribulose-5-phosphate carboxy-lyase(cyclizing), EC 4.1.1.48
   H(+) + 1-(2-carboxylatophenylamino)-1-deoxy-D-ribulose 5-phosphate(3-) ⇌ CO(2) + H2O + (1S,2R)-1-C-(indol-3-yl)glycerol 3-phosphate(2-)  (intracellular)
   Genes: METFOR_RS14090 [Metfor_2889]
   KEGG R03508

4. prephenate hydro-lyase (decarboxylating; phenylpyruvate-forming), EC 1.3.1.12, 4.2.1.51, 4.2.1.91
   H(+) + prephenate ⇌ CO(2) + H2O + keto-phenylpyruvate  (intracellular)
   Genes: METFOR_RS07840 [Metfor_1593]
   KEGG R01373

5. L-arogenate hydro-lyase (decarboxylating; L-phenylalanine-forming), EC 4.2.1.51, 4.2.1.91
   H(+) + L-arogenate(1-) ⇌ CO(2) + H2O + L-phenylalanine  (intracellular)
   Genes: METFOR_RS07840 [Metfor_1593]
   KEGG R00691

6. Prephenate:NAD+ oxidoreductase(decarboxylating), EC 1.3.1.12, 1.3.1.43, 1.3.1.52
   prephenate + NAD(+) ⇌ NADH(2-) + CO(2) + 3-(4-hydroxyphenyl)pyruvate  (intracellular)
   Genes: METFOR_RS07835 [Metfor_1592]
   KEGG R01728

7. L-tyrosine:2-oxoglutarate aminotransferase, EC 2.6.1.1, 2.6.1.5, 2.6.1.57, 2.6.1.9
   2-oxoglutarate + L-tyrosine zwitterion ⇌ 3-(4-hydroxyphenyl)pyruvate + L-glutamate  (intracellular)
   Genes: METFOR_RS00565 [Metfor_0112] or METFOR_RS07140 [Metfor_1448] or hisC [Metfor_0704]
   KEGG R00734

8. Prephenate:NADP+ oxidoreductase(decarboxylating), EC 1.3.1.13, 1.3.1.43
   CO(2) + 3-(4-hydroxyphenyl)pyruvate + NADPH ⇌ NADP(+) + prephenate  (intracellular)
   Genes: METFOR_RS07835 [Metfor_1592]
   KEGG R01730

9. Chorismate pyruvatemutase, EC 5.4.99.5
   chorismate(2-) ⇌ prephenate  (intracellular)
   Genes: METFOR_RS00380 [Metfor_0075]
   KEGG R01715

10. L-Tyrosine:oxygen oxidoreductase (deaminating), EC 1.4.3.2
   H(+) + H2O + dioxygen + L-tyrosine zwitterion ⇌ H(+) + NH4(+) + 3-(4-hydroxyphenyl)pyruvate + hydrogen peroxide  (intracellular)
   Genes: METFOR_RS00565 [Metfor_0112] or hisC [Metfor_0704] or METFOR_RS07140 [Metfor_1448]
   KEGG R00729

11. L-tyrosine:pyruvate aminotransferase, EC 2.6.1.58
   pyruvate + L-tyrosine zwitterion ⇌ 3-(4-hydroxyphenyl)pyruvate + L-alanine zwitterion  (intracellular)
   Genes: METFOR_RS00565 [Metfor_0112] or hisC [Metfor_0704] or METFOR_RS07140 [Metfor_1448]
   KEGG R09254

12. L-phenylalanine:pyruvate aminotransferase, EC 2.6.1.58
   pyruvate + L-phenylalanine ⇌ keto-phenylpyruvate + L-alanine zwitterion  (intracellular)
   Genes: METFOR_RS00565 [Metfor_0112] or hisC [Metfor_0704] or METFOR_RS07140 [Metfor_1448]
   KEGG R00692

13. L-Phenylalanine:2-oxoglutarate aminotransferase, EC 2.6.1.1, 2.6.1.24, 2.6.1.42, 2.6.1.5, 2.6.1.57, 2.6.1.58, 2.6.1.60, 2.6.1.7, 2.6.1.9
   2-oxoglutarate + L-phenylalanine ⇌ keto-phenylpyruvate + L-glutamate  (intracellular)
   Genes: hisC [Metfor_0704] or METFOR_RS00565 [Metfor_0112] or METFOR_RS07140 [Metfor_1448]
   KEGG R00694

14. Chorismate pyruvate-lyase (amino-accepting), EC 4.1.3.27
   H(+) + anthranilate + pyruvate + L-glutamate ⇌ chorismate(2-) + L-glutamine zwitterion  (intracellular)
   Genes: trpE [Metfor_2886] or METFOR_RS14080 [Metfor_2887]
   KEGG R00986

15. 5-O-(1-Carboxyvinyl)-3-phosphoshikimate phosphate-lyase (chorismate-forming), EC 4.2.3.5
   chorismate(2-) + phosphate ⇌ 5-O-(1-carboxylatovinyl)-3-phosphonatoshikimate  (intracellular)
   Genes: aroC [Metfor_1596]
   KEGG R01714

16. Phosphoenolpyruvate:3-phosphoshikimate 5-O-(1-carboxyvinyl)-transferase, EC 2.5.1.19
   3-phosphoshikimate + phosphoenolpyruvate ⇌ 5-O-(1-carboxylatovinyl)-3-phosphonatoshikimate + phosphate  (intracellular)
   Genes: aroA [Metfor_1594]
   KEGG R03460

17. chorismate pyruvate-lyase (amino-accepting; anthranilate-forming), EC 4.1.3.27
   H(+) + anthranilate + H2O + pyruvate ⇌ NH4(+) + chorismate(2-)  (intracellular)
   Genes: trpE [Metfor_2886] or METFOR_RS14080 [Metfor_2887]
   KEGG R00985

18. R08569, EC 1.4.1.-, 1.4.1.24
   H2O + 2-amino-2,3,7-trideoxy-D-lyxo-hept-6-ulosonate + NAD(+) ⇌ H(+) + NADH(2-) + NH4(+) + (-)-3-dehydroquinate  (intracellular)
   Genes: METFOR_RS07830 [Metfor_1591]
   KEGG R08569

19. 3-Dehydroquinate hydro-lyase, EC 4.2.1.10
   H2O + 3-Dehydroshikimate ⇌ (-)-3-dehydroquinate  (intracellular)
   Genes: METFOR_RS07895 [Metfor_1603]
   KEGG R03084

20. L-phenylalanine:NAD+ oxidoreductase (deaminating), EC 1.4.1.20, 1.4.1.9
   H2O + NAD(+) + L-phenylalanine ⇌ H(+) + NADH(2-) + NH4(+) + keto-phenylpyruvate  (intracellular)
   Genes: METFOR_RS00565 [Metfor_0112] or hisC [Metfor_0704] or METFOR_RS07140 [Metfor_1448]
   KEGG R00688

21. L-Phenylalanine:oxygen oxidoreductase (deaminating), EC 1.4.3.2
   H2O + dioxygen + L-phenylalanine ⇌ NH4(+) + keto-phenylpyruvate + hydrogen peroxide  (intracellular)
   Genes: METFOR_RS00565 [Metfor_0112] or hisC [Metfor_0704] or METFOR_RS07140 [Metfor_1448]
   KEGG R00689

22. L-serine hydro-lyase (adding indole; L-tryptophan-forming), EC 4.2.1.122, 4.2.1.20
   H2O + L-tryptophan zwitterion ⇌ indole + L-serine  (intracellular)
   Genes: METFOR_RS00450 [Metfor_0089] or trpB [Metfor_2891] or trpA [Metfor_2892]
   KEGG R00674

23. N-(5-Phospho-D-ribosyl)anthranilate:pyrophosphate phosphoribosyl-transferase, EC 2.4.2.18
   anthranilate + 5-phosphoribosyl diphosphate ⇌ diphosphate(3-) + N-(5-phosphonato-beta-D-ribosyl)anthranilate  (intracellular)
   Genes: trpD [Metfor_2888]
   KEGG R01073

24. N-(5-Phospho-beta-D-ribosyl)anthranilate ketol-isomerase, EC 5.3.1.24
   N-(5-phosphonato-beta-D-ribosyl)anthranilate ⇌ 1-(2-carboxylatophenylamino)-1-deoxy-D-ribulose 5-phosphate(3-)  (intracellular)
   Genes: METFOR_RS14095 [Metfor_2890]
   KEGG R03509

25. ATP:shikimate 3-phosphotransferase, EC 2.7.1.71
   H(+) + 3-phosphoshikimate + ADP ⇌ ATP + shikimate  (intracellular)
   Genes: METFOR_RS08315 [Metfor_1690]
   KEGG R02412

26. R08568, EC 2.2.1.10
   2-amino-2,3,7-trideoxy-D-lyxo-hept-6-ulosonate + 2,3-dioxopropyl phosphate ⇌ 1-deoxy-D-threo-hexo-2,5-diulose 6-phosphate + L-aspartate 4-semialdehyde  (intracellular)
   Genes: METFOR_RS07820 [Metfor_1589] or METFOR_RS07825 [Metfor_1590]
   KEGG R08568

Genes: METFOR_RS00450, trpB, trpA, METFOR_RS00565, METFOR_RS07140, hisC, aroC, METFOR_RS14090, METFOR_RS14095, trpD, trpE, METFOR_RS14080, METFOR_RS00380, METFOR_RS07840, METFOR_RS07835, aroA, METFOR_RS08315, METFOR_RS07895, METFOR_RS07830, METFOR_RS07820, METFOR_RS07825

Subsystem: Phenylalanine, tyrosine and tryptophan biosynthesis